Paracoccus_newNamespaces_cFBA (Riemer1818/cattlelyst_models_2021): Vitamin B6 metabolism
Organism: Paracoccus denitrificans
13 reactions and 12 genes.
The model file names no subsystems; reactions are grouped by the subsystem or pathway that their identifiers have in BiGG, VMH, KEGG or MetaCyc, so a group may be only a fragment of its pathway.

1. D-erythrose 4-phosphate:NAD+ oxidoreductase (rxn01331[c0]), EC 1.2.1.72
   H2O + NAD + D-Erythrose4-phosphate => 2 H+ + NADH + 4-Phosphoerythronate  (cytosol)
   Genes: fig|266.10.peg.3622 or fig|266.10.peg.4009

2. NAD-dependent threonine 4-phosphate dehydrogenase (rxn03951[c0]), EC 1.1.1.262
   NAD + 4-(Phosphonooxy)-threonine <=> H+ + NADH + 2-Amino-3-oxo-4-phosphonooxybutyrate  (cytosol)
   Genes: fig|266.10.peg.853 or fig|266.10.peg.853

3. rxn05116 (rxn05116[c0])
   H+ + 2-Amino-3-oxo-4-phosphonooxybutyrate => CO2 + 3-Amino-2-oxopropyl phosphate  (cytosol)
   Genes: fig|266.10.peg.853

4. pyridoxine 5'-phosphate synthase (rxn04070[c0]), EC 2.6.99.2
   1-deoxy-D-xylulose5-phosphate + 3-Amino-2-oxopropyl phosphate => H+ + Phosphate + 2 H2O + Pyridoxine phosphate  (cytosol)
   Genes: fig|266.10.peg.1324

5. ATP pyridoxine 5 phosphotransferase (rxn01396[c0]), EC 2.7.1.-, 2.7.1.35
   ATP + Pyridoxol <=> H+ + ADP + Pyridoxine phosphate  (cytosol)
   Genes: fig|266.10.peg.1803 or fig|266.10.peg.3613

6. Pyridoxine 5-phosphate:oxygen oxidoreductase (deaminating) (rxn00209[c0]), EC 1.4.3.5
   Pyridoxine phosphate + O2 => H2O2 + Pyridoxal phosphate  (cytosol)
   Genes: fig|266.10.peg.4861 or fig|266.10.peg.814

7. ATP:pyridoxal 5'-phosphotransferase (rxn00124[c0]), EC 2.7.1.35
   ATP + Pyridoxal <=> H+ + ADP + Pyridoxal phosphate  (cytosol)
   Genes: fig|266.10.peg.3613 or fig|266.10.peg.1803

8. 3-Hydroxy-2-methylpyridine-4,5-dicarboxylate 4-carboxy-lyase (rxn02477[c0]), EC 4.1.1.51
   H+ + 3-Hydroxy-2-methylpyridine-4,5-dicarboxylate <=> CO2 + 3-Hydroxy-2-methylpyridine-5-carboxylate  (cytosol)
   Genes: fig|266.10.peg.241 or fig|266.10.peg.237

9. O-Phospho-4-hydroxy-L-threonine phospho-lyase (adding water) (rxn03446[c0]), EC 4.2.3.1
   H2O + 4-(Phosphonooxy)-threonine => Phosphate + 4-Hydroxy-L-threonine  (cytosol)
   Genes: fig|266.10.peg.2224

10. ATP:pyridoxal 5'-phosphotransferase (rxn01807[c0]), EC 2.7.1.35
   ATP + PM <=> H+ + ADP + Pyridoxamine phosphate  (cytosol)
   Genes: fig|266.10.peg.3613 or fig|266.10.peg.1803

11. Pyridoxamine-5'-phosphate:oxygen oxidoreductase (deaminating) (rxn00208[c0]), EC 1.4.3.5
   H2O + O2 + Pyridoxamine phosphate => NH3 + H2O2 + Pyridoxal phosphate  (cytosol)
   Genes: fig|266.10.peg.4861 or fig|266.10.peg.814

12. O-Phospho-4-hydroxy-L-threonine:2-oxoglutarate aminotransferase (rxn03445[c0]), EC 2.6.1.52
   2-Oxoglutarate + 4-(Phosphonooxy)-threonine <=> L-Glutamate + 2-Oxo-3-hydroxy-4-phosphobutanoate  (cytosol)
   Genes: fig|266.10.peg.766

13. Pyridoxal 5 phosphate synthase (rxn05144[c0])
   D-Ribulose5-phosphate + Glyceraldehyde3-phosphate + L-Glutamine => H+ + Phosphate + 3 H2O + L-Glutamate + Pyridoxal phosphate  (cytosol)
   Genes: unknown gene